Central Metabolism in an organism or community that the file does not name
Subsystem of 895_or_mb1_mdr_rdr_dp_mb2_lib_bz_fix (JorgeAEP/JorgeEspejel_MasterThesis), a genome-scale metabolic model of an organism or community that the file does not name. It holds 4 reactions and 6 genes.
The model file names no subsystems; reactions are grouped by the subsystem or pathway that their identifiers have in BiGG, VMH, KEGG or MetaCyc, so a group may be only a fragment of its pathway.

1. Oxidative decarboxylation of acetolacate chemical
   (S)-2-Acetolactate + H+ + 0.5 O2 -> CO2 + Diacetyl + H2O  (cytosol)

2. Inositol 2-dehydrogenase, EC 1.1.1.18
   Myo-Inositol + NAD+ -> 2-Inosose + H+ + NADH  (cytosol)
   Genes: OKGECE_01112 or OKGECE_03320

3. 3-oxoacid CoA-transferase (Succinyl-CoA: acetoacetate), EC 2.8.3.5
   Acetoacetate + Succinyl-CoA <-> Acetoacetyl-CoA + Succinate  (cytosol)
   Genes: OKGECE_00246 or (OKGECE_00246 and OKGECE_03257) or (OKGECE_03257 and OKGECE_03259)

4. Pyruvate,phosphate dikinase., EC 2.7.9.1
   ATP + Phosphate + Pyruvate -> AMP + H+ + Phosphoenolpyruvate + Diphosphate  (cytosol)
   Genes: OKGECE_01951